One subsystem of AGORA2 Streptococcus constellatus subsp constellatus SK53, a genome-scale metabolic model of Streptococcus constellatus subsp constellatus SK53, version 2.01: 6 reactions and 7 genes.

1. Hydroxymethylglutaryl CoA reductase (ir), EC 1.1.1.88
   2 proton + Hydroxymethylglutaryl-CoA + 2 Nicotinamide adenine dinucleotide - reduced => Coenzyme A + (R)-mevalonate + 2 Nicotinamide adenine dinucleotide  (cytosol)
   Genes: g.24158.CDS.1624

2. Mevalonate Kinase (ATP) Cytosol
   ATP + (R)-mevalonate => (R)-5-phosphonatomevalonate(3-) + ADP + proton  (cytosol)
   Genes: g.24158.CDS.967 or g.24158.CDS.1239

3. Phosphomevalonate Kinase, Cytosol
   (R)-5-phosphonatomevalonate(3-) + ATP => (R)-5-Diphosphomevalonate + ADP  (cytosol)
   Genes: g.24158.CDS.1663

4. Diphosphomevalonate Decarboxylase, Cytosol
   (R)-5-Diphosphomevalonate + ATP => ADP + Carbon dioxide + Isopentenyl diphosphate + hydrogenphosphate  (cytosol)
   Genes: g.24158.CDS.1103

5. Isopentenyl-Diphosphate D-Isomerase, EC 5.3.3.2
   Isopentenyl diphosphate <=> Dimethylallyl diphosphate  (cytosol)
   Genes: g.24158.CDS.1487

6. Hydroxymethylglutaryl CoA synthase, EC 2.3.3.10
   Coenzyme A + proton + Hydroxymethylglutaryl-CoA <=> Acetoacetyl-CoA + Acetyl-CoA + Water  (cytosol)
   Genes: g.24158.CDS.1098

Subsystem: Squalene and cholesterol synthesis